Bile acid metabolism in Helicobacter pylori Hp M9
Subsystem of AGORA2 Helicobacter pylori Hp M9, a genome-scale metabolic model of Helicobacter pylori Hp M9, version 2.01. It holds 3 reactions and 1 gene.
Reactions are grouped by the subsystem they have in other AGORA2 strains.

- 7alpha,12alpha-Dihydroxy-3-oxochol-4-enoate <=> H2O + 12alpha-Hydroxy-3-oxochola-4,6-dienoate in the cytoplasm. 7alpha,12alpha-dihydroxy-3-oxochol-4-enoate hydro-lyase, encoded by WP_000955643.1.
- Glycodeoxycholic Acid + H2O => deoxycholic acid + Glycine + H+ in the periplasm. Glycodeoxycholate hydrolysis by bile salt hydrolase (EC 3.5.1.24), periplasmatic, no gene assigned.
- H2O + Taurodeoxycholic acid => deoxycholic acid + Taurine in the periplasm. Taurodeoxycholate hydrolysis by bile salt hydrolase (EC 3.5.1.24), periplasmatic, no gene assigned.